Gut microbiome atlas model msp_0175: Phosphonate and phosphinate metabolism
Organism: Lachnospiraceae bacterium TF01-11 / [Clostridium] sp. CAG:122 (metagenomic species pangenome msp_0175)
5 reactions.
The model file names no subsystems; reactions are grouped by the subsystem or pathway that their identifiers have in BiGG, VMH, KEGG or MetaCyc, so a group may be only a fragment of its pathway.

- Phosphoenolpyruvate => H+ + 3-Phosphonopyruvate in the cytosol. Phosphoenolpyruvate 2,3-phosphonomutase (EC 5.4.2.9), no gene assigned.
- H+ + 3-Phosphonopyruvate => CO2 + Phosphonoacetaldehyde in the cytosol. 3-phosphonopyruvate carboxy-lyase (EC 4.1.1.82), no gene assigned.
- Pyruvate + Ciliatine <=> L-Alanine + Phosphonoacetaldehyde in the cytosol. (2-Aminoethyl)phosphonate:pyruvate aminotransferase (EC 2.6.1.37), no gene assigned.
- CTP + H+ + 2-Trimethylaminoethylphosphonate <=> PPi + CMP-2-trimethylaminoethylphosphonate in the cytosol. CTP:choline-phosphate cytidylyltransferase (EC 2.7.7.15), no gene assigned.
- Acetyl-CoA + Demethylphosphinothricin <=> CoA + N-Adpt in the cytosol. acetyl-CoA:demethylphosphinothricin N-acetyltransferase (EC 2.3.1.-, 2.3.1.183), no gene assigned.